Gut microbiome atlas model msp_0611: Galactose metabolism
Organism: Bacteroidales bacterium H2 / [Prevotella] sp. CAG:251 (metagenomic species pangenome msp_0611)
18 reactions.
The model file names no subsystems; reactions are grouped by the subsystem or pathway that their identifiers have in BiGG, VMH, KEGG or MetaCyc, so a group may be only a fragment of its pathway.

reaction | equation | compartment | EC | gene rule | PMID
UDPglucose 4-epimerase | UDP-glucose <=> UDP-galactose | cytosol | 5.1.3.2 | - | -
UDP-D-galactopyranose furanomutase | UDP-galactose <=> UDP-D-galacto-1,4-furanose | cytosol | 5.4.99.9 | - | -
Galactosylglycerol galactohydrolase | H2O + Galactosylglycerol => Glycerol + Galactose | cytosol | 3.2.1.22 | - | -
ATP:D-galactose 1-phosphotransferase | ATP + Galactose => ADP + D-Galactose 1-phosphate | cytosol | 2.7.1.6 | - | -
1-alpha-D-Galactosyl-myo-inositol galactohydrolase | H2O + Galactinol => Galactose + L-Inositol | cytosol | 3.2.1.22 | - | -
Epimelibiose galactohydrolase | H2O + Epimelibiose => Galactose + D-Mannose | cytosol | 3.2.1.22 | - | -
Melibiitol galactohydrolase | H2O + Melibiitol => Galactose + Sorbitol | cytosol | 3.2.1.22 | - | -
D-Galactonate hydro-lyase | D-Galactonate => H2O + 2-Dehydro-3-deoxy-D-galactonate | cytosol | 4.2.1.6 | - | -
ATP:D-tagatose-6-phosphate 1-phosphotransferase | ATP + D-Tagatose 6-phosphate => ADP + D-Tagatose 1,6-biphosphate | cytosol | 2.7.1.11, 2.7.1.144, 2.7.1.145, 2.7.1.56 | - | -
ITP:D-Tagatose 6-phosphate 1-phosphotransferase | ITP + D-Tagatose 6-phosphate <=> IDP + D-Tagatose 1,6-biphosphate | cytosol | 2.7.1.11 | - | -
CTP:D-Tagatose 6-phosphate 1-phosphotransferase | CTP + D-Tagatose 6-phosphate => CDP + D-Tagatose 1,6-biphosphate | cytosol | 2.7.1.11 | - | -
UTP:D-Tagatose 6-phosphate 1-phosphotransferase | UTP + D-Tagatose 6-phosphate => UDP + D-Tagatose 1,6-biphosphate | cytosol | 2.7.1.11 | - | -
a-galactosidase (stachyose) | H2O + Stachyose => Galactose + Melitose | cytosol | 3.2.1.22 | - | -
Raffinose galactohydrolase | H2O + Melitose => Sucrose + Galactose | cytosol | 3.2.1.22 | - | -
alpha-D-Glucoside glucohydrolase | H2O + Sucrose => D-Glucose + D-Fructose | cytosol | 3.2.1.20, 3.2.1.26, 3.2.1.48 | - | -
rxn03838 | H2O + Manninotriose => Galactose + Melibiose | cytosol | 3.2.1.22 | - | -
alpha-D-Glucoside glucohydrolase | H2O + Melibiose => D-Glucose + Galactose | cytosol | 3.2.1.20, 3.2.1.22 | - | -
Protein-N(pai)-phosphohistidine:N-Acetyl-D-galactosamine | H+ + N-Acetyl-D-chondrosamine + Protein N-pros-phosphohistidine => N-Acetyl-D-galactosamine 6-phosphate + Protein histidine | cytosol | 2.7.1.69 | - | -